Cardiolipin Biosynthesis CL(18:1(11Z)/18:1(9Z)/20:4(5Z,8Z,11Z,14Z)/22:5(4Z,7Z,10Z,13Z,16Z)) (SMP0028639, PW029516)

Organism: Homo sapiens
Category: Metabolic

Summary
Cardiolipin (CL) is an important component of the inner mitochondrial membrane where it constitutes about 20% of the total lipid composition. It is essential for the optimal function of numerous enzymes that are involved in mitochondrial energy metabolism. (Wikipedia) Cardiolipin biosynthesis occurs mainly in the mitochondria, but there also exists an alternative synthesis route for CDP-diacylglycerol that takes place in the endoplasmic reticulum. This second route may supplement this pathway. All membrane-localized enzymes are coloured dark green in the image. First, dihydroxyacetone phosphate (or glycerone phosphate) from glycolysis is used by the cytosolic enzyme glycerol-3-phosphate dehydrogenase [NAD(+)] to synthesize sn-glycerol 3-phosphate. Second, the mitochondrial outer membrane enzyme glycerol-3-phosphate acyltransferase esterifies an acyl-group to the sn-1 position of sn-glycerol 3-phosphate to form 1-acyl-sn-glycerol 3-phosphate (lysophosphatidic acid or LPA). Third, the enzyme 1-acyl-sn-glycerol-3-phosphate acyltransferase converts LPA into phosphatidic acid (PA or 1,2-diacyl-sn-glycerol 3-phosphate) by esterifying an acyl-group to the sn-2 position of the glycerol backbone. PA is then transferred to the inner mitochondrial membrane to continue cardiolipin synthesis. Fourth, magnesium-dependent phosphatidate cytidylyltransferase catalyzes the conversion of PA into CDP-diacylglycerol. Fifth, CDP-diacylglycerol--glycerol-3-phosphate 3-phosphatidyltransferase synthesizes phosphatidylglycerophosphate (PGP). Sixth, phosphatidylglycerophosphatase and protein-tyrosine phosphatase dephosphorylates PGP to form phosphatidylglycerol (PG). Last, cardiolipin synthase catalyzes the synthesis of cardiolipin by transferring a phosphatidyl group from a second CDP-diacylglycerol to PG. It requires a divalent metal cation cofactor.

Reactions and transport
1. NADH + Dihydroxyacetone phosphate + Hydrogen Ion => NAD + Glycerol 3-phosphate; catalysed by Glycerol-3-phosphate dehydrogenase [NAD(+)], cytoplasmic (GPD1)
2. Glycerol 3-phosphate + cis-Vaccenoyl-CoA => Coenzyme A + LPA(18:1(11Z)/0:0); catalysed by Glycerol-3-phosphate acyltransferase 1, mitochondrial (GPAM)
3. Oleoyl-CoA + LPA(18:1(11Z)/0:0) => Coenzyme A + PA(18:1(11Z)/18:1(9Z)); catalysed by 1-acyl-sn-glycerol-3-phosphate acyltransferase epsilon (AGPAT5)
4. Cytidine triphosphate + PA(18:1(11Z)/18:1(9Z)) => CDP-DG(18:1(11Z)/18:1(9Z)) + Pyrophosphate; catalysed by Phosphatidate cytidylyltransferase 2 (CDS2); EC 2.7.7.41
5. CDP-DG(18:1(11Z)/18:1(9Z)) + Glycerol 3-phosphate => Cytidine monophosphate + PGP(18:1(11Z)/18:1(9Z)); catalysed by CDP-diacylglycerol--glycerol-3-phosphate 3-phosphatidyltransferase, mitochondrial (PGS1); EC 2.7.8.5
6. PGP(18:1(11Z)/18:1(9Z)) + Water => PG(18:1(11Z)/18:1(9Z)) + Phosphate; catalysed by Phosphatidylglycerophosphatase and protein-tyrosine phosphatase 1 (PTPMT1)
7. PG(18:1(11Z)/18:1(9Z)) + CDP-DG(20:4(5Z,8Z,11Z,14Z)/22:5(4Z,7Z,10Z,13Z,16Z)) => Cytidine monophosphate + CL(18:1(11Z)/18:1(9Z)/20:4(5Z,8Z,11Z,14Z)/22:5(4Z,7Z,10Z,13Z,16Z)); catalysed by Cardiolipin synthase (CRLS1)

Linked pathways
Glycolysis via Dihydroxyacetone phosphate

Proteins
Phosphatidate cytidylyltransferase 2 (CDS2, O95674); Cardiolipin synthase (CRLS1, Q9UJA2); CDP-diacylglycerol--glycerol-3-phosphate 3-phosphatidyltransferase, mitochondrial (PGS1, Q32NB8); Glycerol-3-phosphate acyltransferase 1, mitochondrial (GPAM, Q9HCL2); Glycerol-3-phosphate dehydrogenase [NAD(+)], cytoplasmic (GPD1, P21695); Phosphatidylglycerophosphatase and protein-tyrosine phosphatase 1 (PTPMT1, Q8WUK0); 1-acyl-sn-glycerol-3-phosphate acyltransferase epsilon (AGPAT5, Q9NUQ2)

Metabolites
CDP-DG(18:1(11Z)/18:1(9Z)); CDP-DG(20:4(5Z,8Z,11Z,14Z)/22:5(4Z,7Z,10Z,13Z,16Z)); CL(18:1(11Z)/18:1(9Z)/20:4(5Z,8Z,11Z,14Z)/22:5(4Z,7Z,10Z,13Z,16Z)); Coenzyme A; Cytidine monophosphate; Cytidine triphosphate; Dihydroxyacetone phosphate; Glycerol 3-phosphate; Hydrogen Ion; LPA(18:1(11Z)/0:0); NAD; NADH; Oleoyl-CoA; PA(18:1(11Z)/18:1(9Z)); PG(18:1(11Z)/18:1(9Z)); PGP(18:1(11Z)/18:1(9Z)); Phosphate; Pyrophosphate; Water; cis-Vaccenoyl-CoA

References
PMID 16678169, PMID 21173190, PMID 22409430, PMID 18238778, PMID 16460752, PMID 24549054, PMID 7772607, PMID 14702039, PMID 17974005